Gordonibacter_pamelaeae_7_10_1_bT_DSM_19378 (opencobra/cobratoolbox): Vitamin B6 metabolism
Organism: Gordonibacter pamelaeae
8 reactions and 6 genes.

1. 4-hydroxythreonine-4-phosphate dehydrogenase (AMOPBHL)
   2-Amino-3-oxo-4-phosphonooxybutyrate + H+ → 3-Amino-2-oxopropyl phosphate + CO2  (cytosol)

2. Erythrose 4-phosphate dehydrogenase (E4PD), EC 1.2.1.72
   D-Erythrose 4-phosphate + H2O + NAD+ ⇌ 4-Phospho-D-erythronate + 2 H+ + NADH  (cytosol)
   Genes: 657308.3.peg.86

3. Pyridoxine biosynthesis glutamine amidotransferase (PLPS)
   Glyceraldehyde 3-phosphate + L-glutamine + D-ribulose 5-phosphate(2-) → L-glutamate(1-) + 3 H2O + H+ + phosphate + Pyridoxal 5-phosphate  (cytosol)
   Genes: 657308.3.peg.2615 and 657308.3.peg.2616

4. O-Phospho-4-hydroxy-L-threonine:2-oxoglutarate aminotransferase (OHPBAT), EC 2.6.1.52
   L-glutamate(1-) + 2-Oxo-3-hydroxy-4-phosphobutanoate ⇌ 2-Oxoglutarate + O-Phospho-4-hydroxy-L-threonine  (cytosol)
   Genes: 657308.3.peg.1982

5. 4-Hydroxy-L-threonine synthase (4HTHRS), EC 4.2.3, 4.2.3.1
   H2O + O-Phospho-4-hydroxy-L-threonine → 4-Hydroxy-L-threonine + phosphate  (cytosol)
   Genes: 657308.3.peg.1086

6. Pyridoxamine Kinase (PYDAMK), EC 2.7.1.35
   ATP + Pyridoxamine → ADP + H+ + Pyridoxamine 5-phosphate  (cytosol)
   Genes: 657308.3.peg.771

7. Pyridoxal Kinase (PYDXK), EC 2.7.1.35
   ATP + Pyridoxal → ADP + H+ + Pyridoxal 5-phosphate  (cytosol)
   Genes: 657308.3.peg.771

8. Pyridoxine Kinase (PYDXNK), EC 2.7.1.35
   ATP + Pyridoxine → ADP + H+ + Pyridoxine 5-phosphate  (cytosol)
   Genes: 657308.3.peg.771